Cardiolipin Biosynthesis CL(a-13:0/a-17:0/i-17:0/a-21:0)[rac] (SMP0366407)

Organism: Homo sapiens
Category: Metabolite Pathway / Metabolic

Summary:
Cardiolipin (CL) is an important component of the inner mitochondrial membrane where it constitutes about 20% of the total lipid composition. It is essential for the optimal function of numerous enzymes that are involved in mitochondrial energy metabolism (Wikipedia). Cardiolipin biosynthesis occurs mainly in the mitochondria, but there also exists an alternative synthesis route for CDP-diacylglycerol that takes place in the endoplasmic reticulum. This second route may supplement this pathway. All membrane-localized enzymes are coloured dark green in the image. First, dihydroxyacetone phosphate (or glycerone phosphate) from glycolysis is used by the cytosolic enzyme glycerol-3-phosphate dehydrogenase [NAD(+)] to synthesize sn-glycerol 3-phosphate. Second, the mitochondrial outer membrane enzyme glycerol-3-phosphate acyltransferase esterifies an acyl-group to the sn-1 position of sn-glycerol 3-phosphate to form 1-acyl-sn-glycerol 3-phosphate (lysophosphatidic acid or LPA). Third, the enzyme 1-acyl-sn-glycerol-3-phosphate acyltransferase converts LPA into phosphatidic acid (PA or 1,2-diacyl-sn-glycerol 3-phosphate) by esterifying an acyl-group to the sn-2 position of the glycerol backbone. PA is then transferred to the inner mitochondrial membrane to continue cardiolipin synthesis. Fourth, magnesium-dependent phosphatidate cytidylyltransferase catalyzes the conversion of PA into CDP-diacylglycerol. Fifth, CDP-diacylglycerol--glycerol-3-phosphate 3-phosphatidyltransferase synthesizes phosphatidylglycerophosphate (PGP). Sixth, phosphatidylglycerophosphatase and protein-tyrosine phosphatase dephosphorylates PGP to form phosphatidylglycerol (PG). Last, cardiolipin synthase catalyzes the synthesis of cardiolipin by transferring a phosphatidyl group from a second CDP-diacylglycerol to PG. It requires a divalent metal cation cofactor.

Proteins:
Glycerol-3-phosphate dehydrogenase [NAD(+)], cytoplasmic (GPD1, P21695); 1-Acyl-sn-glycerol-3-phosphate acyltransferase epsilon (AGPAT5, Q9NUQ2); Phosphatidate cytidylyltransferase 2 (CDS2, O95674); CDP-diacylglycerol--glycerol-3-phosphate 3-phosphatidyltransferase, mitochondrial (PGS1, Q32NB8); Phosphatidylglycerophosphatase and protein-tyrosine phosphatase 1 (PTPMT1, Q8WUK0); Cardiolipin synthase (CRLS1, Q9UJA2); Glycerol-3-phosphate acyltransferase

Genes in the diagram:
GPAM

Metabolites:
Anteisoheptadecanoyl-CoA; Anteisotridecanoyl-CoA; CDP-DG(a-13:0/a-17:0); CDP-DG(i-17:0/a-21:0); Coenzyme A; Cytidine monophosphate; Cytidine triphosphate; Dihydroxyacetone phosphate; Glycerol 3-phosphate; Hydrogen Ion; LysoPA(a-13:0/0:0); NAD; NADH; PA(a-13:0/a-17:0); PG(16:0/16:0); PGP(a-13:0/a-17:0); Phosphate; Pyrophosphate; Water

Reactions among these elements:
1. Dihydroxyacetone phosphate + NADH => Glycerol 3-phosphate + NAD; catalysed by Glycerol-3-phosphate dehydrogenase [NAD(+)], cytoplasmic (GPD1)
2. Anteisotridecanoyl-CoA + Glycerol 3-phosphate => Coenzyme A + LysoPA(a-13:0/0:0); catalysed by Glycerol-3-phosphate acyltransferase (GPAM)
3. LysoPA(a-13:0/0:0) + Anteisoheptadecanoyl-CoA => PA(a-13:0/a-17:0) + Coenzyme A; catalysed by 1-Acyl-sn-glycerol-3-phosphate acyltransferase epsilon (AGPAT5)
4. Cytidine triphosphate + PA(a-13:0/a-17:0) => Pyrophosphate + CDP-DG(a-13:0/a-17:0); catalysed by Phosphatidate cytidylyltransferase 2 (CDS2)
5. CDP-DG(a-13:0/a-17:0) + Glycerol 3-phosphate => PGP(a-13:0/a-17:0) + Cytidine monophosphate; catalysed by CDP-diacylglycerol--glycerol-3-phosphate 3-phosphatidyltransferase, mitochondrial (PGS1)

References:
PMID 16678169, PMID 21173190, PMID 22409430, PMID 16460752, PMID 24549054, PMID 7772607, PMID 14702039, PMID 17974005